Aminosugar metabolism in Streptococcus pneumoniae GA60132
Subsystem of AGORA2 Streptococcus pneumoniae GA60132, a genome-scale metabolic model of Streptococcus pneumoniae GA60132, version 2.01. It holds 14 reactions and 20 genes.

reaction | equation | compartment | EC | gene rule | PMID
ACNML: N-Acetylneuraminate lyase | N-acetylneuraminate => N-acetyl-D-mannosamine + Pyruvate | cytosol | 4.1.3.3 | CN39_RS15025 or CN39_RS07475 or CN39_RS11300 | -
AMANK: N-Acetyl-D-Mannosamine Kinase | N-acetyl-D-mannosamine + ATP => N-acetyl-D-mannosamine 6-phosphate(2-) + ADP + H+ | cytosol | 2.7.1.60 | CN39_RS11295 or CN39_RS13760 or CN39_RS07470 | -
AMANAPEr: N-acetylmannosamine 6-phosphate epimerase | N-acetyl-D-mannosamine 6-phosphate(2-) <=> N-acetyl-D-glucosamine 6-phosphate(2-) | cytosol | 5.1.3.9 | CN39_RS07515 or CN39_RS11335 | -
AGDC: N-Acetylglucosamine-6-Phosphate Deacetylase | N-acetyl-D-glucosamine 6-phosphate(2-) + H2O => Acetate + D-Glucosamine 6-phosphate | cytosol | 3.5.1.25 | CN39_RS13255 | -
G6PDA: Glucosamine-6-Phosphate Deaminase | D-Glucosamine 6-phosphate + H2O => D-Fructose 6-phosphate + Ammonium | cytosol | 3.5.99.6 | CN39_RS07845 | -
GF6PTA: Glutamine-Fructose-6-Phosphate Transaminase | D-Fructose 6-phosphate + L-glutamine => D-Glucosamine 6-phosphate + L-glutamate | cytosol | 2.6.1.16 | 1131627.3.259.peg | -
AHEXASE3: Hexosaminidase | N,N-diacetylchitobiose + H2O <=> 2 N-acetyl-D-glucosamine | cytosol | 3.2.1.52 | CN39_RS03890 | -
CMPSAS: CMP Sialic Acid Synthase | N-acetylneuraminate + CTP => CMP-N-acetyl-beta-neuraminate(2-) + Diphosphate | cytosol | 2.7.7.43 | CN39_RS08005 | -
UAGDP: UDP-N-Acetylglucosamine Diphosphorylase | N-Acetyl-D-glucosamine 1-phosphate + H+ + UTP => Diphosphate + UDP-N-acetyl-alpha-D-glucosamine(2-) | cytosol | 2.7.7.23 | 1131627.3.1050_5_4.peg | -
UAG2E: UDP-N-acetylglucosamine 2-epimerase | UDP-N-acetyl-alpha-D-glucosamine(2-) <=> UDP-N-acetyl-D-mannosamine | cytosol | 5.1.3.14 | - | -
UACMAMAT: beta-1,4-N-acetylmannosaminyltransferase | UDP-N-acetyl-D-mannosamine + Undecaprenyl diphospho N-acetyl-glucosamine <=> N-Acetyl-beta-D-mannosaminyl-1,4-N-acetyl-D- glucosaminyldiphosphoundecaprenol + H+ + UDP | cytosol | 2.4.1.187 | - | -
UAG4E: UDP-N-Acetylglucosamine 4-Epimerase | UDP-N-acetyl-alpha-D-glucosamine(2-) <=> UDP-N-acetyl-D-galactosamine(2-) | cytosol | 5.1.3.7 | CN39_RS12050 or CN39_RS12225 or CN39_RS11015 | -
UAGCVT_r: UDP-N-acetylglucosamine 1-carboxyvinyltransferase (EC 2.5.1.7) | Phosphoenolpyruvate + UDP-N-acetyl-alpha-D-glucosamine(2-) <=> phosphate + UDP-N-acetyl-3-O-(1-carboxyvinyl)-D-glucosamine | cytosol | 2.5.1.7 | CN39_RS08860 or CN39_RS12780 | -
UDPGALM: UDPgalactopyranose mutase | UDP-D-galactose(2-) => UDP-D-galacto-1,4-furanose | cytosol | 5.4.99.9 | CN39_RS14705 | -